One subsystem of iCN718 strain model 1096996.4, a genome-scale metabolic model of Acinetobacter baumannii strain 1096996.4: 18 reactions and 13 genes.

1. Arginine succinyltransferase, EC 2.3.1.109
   L-Arginine + Succinyl-CoA → Coenzyme A + H+ + N2-Succinyl-L-arginine  (cytosol)
   Genes: ABAYE0353

2. Succinylarginine dihydrolase, EC 3.5.3.23
   2 H2O + 2 H+ + N2-Succinyl-L-arginine → CO2 + 2 Ammonium + N2-Succinyl-L-ornithine  (cytosol)
   Genes: ABAYE0355

3. Succinylornithine transaminase, EC 2.6.1.81
   2-Oxoglutarate + N2-Succinyl-L-ornithine → L-Glutamate + N2-Succinyl-L-glutamate 5-semialdehyde  (cytosol)
   Genes: ABAYE0352

4. P5CCD
   L-Glutamate + H+ + Nicotinamide adenine dinucleotide - reduced → L-Glutamate 5-semialdehyde + Nicotinamide adenine dinucleotide + Phosphate  (cytosol)
   Genes: putA [ABAYE2108]

5. Succinylglutamic semialdehyde dehydrogenase, EC 1.2.1.71
   H2O + Nicotinamide adenine dinucleotide + N2-Succinyl-L-glutamate 5-semialdehyde → 2 H+ + Nicotinamide adenine dinucleotide - reduced + N2-Succinyl-L-glutamate  (cytosol)
   Genes: ABAYE0354

6. Succinylglutamate desuccinylase, EC 3.5.1.96
   H2O + N2-Succinyl-L-glutamate → L-Glutamate + Succinate  (cytosol)
   Genes: ABAYE0356

7. Arginyl-tRNA synthetase, EC 6.1.1.19
   L-Arginine + ATP C10H12N5O13P3 + TRNA(Arg) ⇌ AMP C10H12N5O7P + L-Arginyl-tRNA(Arg) + Diphosphate  (cytosol)
   Genes: ABAYE3732

8. Proline dehydrogenase, EC 1.5.-.-, 1.5.99.8
   Flavin adenine dinucleotide oxidized + L-Proline → 1-Pyrroline-5-carboxylate + Flavin adenine dinucleotide reduced + H+  (cytosol)
   Genes: putA [ABAYE2108]

9. 1-pyrroline-5-carboxylate dehydrogenase, EC 1.2.1.88, 1.5.1.12
   1-Pyrroline-5-carboxylate + 2 H2O + Nicotinamide adenine dinucleotide → L-Glutamate + H+ + Nicotinamide adenine dinucleotide - reduced  (cytosol)
   Genes: putA [ABAYE2108]

10. Prolyl-tRNA synthetase, EC 6.1.1.15
   ATP C10H12N5O13P3 + L-Proline + TRNA(Pro) → AMP C10H12N5O7P + Diphosphate + L-Prolyl-tRNA(Pro)  (cytosol)
   Genes: ABAYE0663

11. L-1-pyrroline-3-hydroxy-5-carboxylate dehydrogenase, EC 1.2.1.88, 1.5.1, 1.5.1.12
   L 1 Pyrroline 3 hydroxy 5 carboxylate C5H6NO3 + 2 H2O + Nicotinamide adenine dinucleotide → L erythro 4 Hydroxyglutamate C5H8NO5 + H+ + Nicotinamide adenine dinucleotide - reduced  (cytosol)
   Genes: putA [ABAYE2108]

12. L erythro 4 Hydroxyglutamate2 oxoglutarate aminotransferase, EC 2.6.1.23
   2-Oxoglutarate + L erythro 4 Hydroxyglutamate C5H8NO5 → 4 Hydroxy 2 oxoglutarate C5H4O6 + L-Glutamate  (cytosol)
   Genes: ABAYE0951

13. P5CDEG
   L erythro 4 Hydroxyglutamate C5H8NO5 + Nicotinamide adenine dinucleotide ⇌ L 4 Hydroxyglutamate semialdehyde + Nicotinamide adenine dinucleotide - reduced  (cytosol)
   Genes: putA [ABAYE2108]

14. PY5CCR
   L 1 Pyrroline 3 hydroxy 5 carboxylate C5H6NO3 + Nicotinamide adenine dinucleotide - reduced → Trans 4 Hydroxy L proline + Nicotinamide adenine dinucleotide  (cytosol)
   Genes: ABAYE2533 or ABAYE3151

15. PY5CCR2
   L 1 Pyrroline 3 hydroxy 5 carboxylate C5H6NO3 + Nicotinamide adenine dinucleotide phosphate - reduced → Trans 4 Hydroxy L proline + Nicotinamide adenine dinucleotide phosphate  (cytosol)
   Genes: ABAYE2533 or ABAYE3151

16. PY5CDHE
   L 1 Pyrroline 3 hydroxy 5 carboxylate C5H6NO3 + 2 H2O + Nicotinamide adenine dinucleotide phosphate → L erythro 4 Hydroxyglutamate C5H8NO5 + H+ + Nicotinamide adenine dinucleotide phosphate - reduced  (cytosol)
   Genes: putA [ABAYE2108]

17. CADH
   Creatinine + H2O ⇌ Sarcosine + Urea CH4N2O  (cytosol)
   Genes: p3ABAYE0029

18. PROR
   L-Proline ⇌ D-Proline  (cytosol)
   Genes: ABAYE2385

Subsystem: Arginine and proline metabolism